One subsystem of Path2Models BMID000000140615, a genome-scale metabolic model of Nitrosospira multiformis (strain ATCC 25196 / NCIMB 11849): 5 reactions and 5 genes.
The model assigns no subsystems; reactions are grouped by the KEGG pathway of their KEGG reaction, so a group may be only a fragment of its pathway. Arrows are two-way because the pipeline did not curate directions.

1. 5,10-Methylenetetrahydrofolate:glycine hydroxymethyltransferase, EC 2.1.2.1
   (6R)-5,10-methylenetetrahydrofolate + H2O + glycine <-> L-serine + (6S)-5,6,7,8-tetrahydrofolate  (intracellular)
   Genes: Nmul_A0004 or Nmul_A0214
   KEGG R00945

2. alpha-Aminopropiononitrile aminohydrolase, EC 3.5.5.1
   H(+) + 2 H2O + alpha-aminopropionitrile <-> NH4(+) + alanine  (intracellular)
   Genes: Nmul_A1056
   KEGG R03542

3. gamma-Amino-gamma-cyanobutanoate aminohydrolase, EC 3.5.5.1
   2 H2O + gamma-Amino-gamma-cyanobutanoate <-> NH4(+) + glutamate(1-)  (intracellular)
   Genes: Nmul_A1056
   KEGG R01887

4. L-aspartate:ammonia ligase (AMP-forming), EC 6.3.1.1, 6.3.5.4
   H(+) + diphosphate(3-) + AMP + L-asparagine zwitterion <-> NH4(+) + ATP + L-aspartate(1-)  (intracellular)
   Genes: Nmul_A2519 or Nmul_A2668
   KEGG R00483

5. L-Asparagine amidohydrolase, EC 3.5.1.1, 3.5.1.38, 3.5.5.4
   NH4(+) + L-aspartate(1-) <-> L-asparagine zwitterion + H2O  (intracellular)
   Genes: Nmul_A2519 or Nmul_A2668
   KEGG R00485

Subsystem: Cyanoamino acid metabolism